FNEB6-bin-6 (celawson87/reverseEcology): Nitrogen metabolism
Organism: an organism or community that the file does not name
3 reactions and 4 genes.
The model file names no subsystems; reactions are grouped by the subsystem or pathway that their identifiers have in BiGG, VMH, KEGG or MetaCyc, so a group may be only a fragment of its pathway.

1. ammonium-hydroxide:NADP+ oxidoreductase (rxn00568_c), EC 1.6.6.-, 1.7.1.15, 1.7.1.4
   3 NADH + 5 H+ + Nitrite -> 2 H2O + 3 NAD + NH3  (cytosol)
   Genes: FNEB6-bin-6_CDS_7401 and FNEB6-bin-6_CDS_7393 and FNEB6-bin-6_CDS_7392

2. carbonate hydro lyase carbon dioxide forming (rxn00102_c), EC 4.2.1.1
   H+ + H2CO3 <-> H2O + CO2  (cytosol)
   Genes: FNEB6-bin-6_CDS_6311

3. Nitrite reductase NADPH (rxn00569_c), EC 1.7.1.4
   3 NADPH + 5 H+ + Nitrite -> 2 H2O + 3 NADP + NH3  (cytosol)
   Genes: FNEB6-bin-6_CDS_7392 or FNEB6-bin-6_CDS_7393